Path2Models BMID000000141190: One carbon pool by folate
Organism: Methanococcus maripaludis (strain C7 / ATCC BAA-1331)
9 reactions and 6 genes.
The model assigns no subsystems; reactions are grouped by the KEGG pathway of their KEGG reaction, so a group may be only a fragment of its pathway. Arrows are two-way because the pipeline did not curate directions.

1. 5,10-Methylenetetrahydrofolate:dUMP C-methyltransferase (MNXR5095_i), EC 2.1.1.45
   (6R)-5,10-methylenetetrahydrofolate + dUMP <-> dTMP + dihydrofolate(2-)  (intracellular)
   Genes: MmarC7_0624 or MetaCyc_GHHL_632_MONOMER

2. 5,10-methylenetetrahydrofolate:NADP+ oxidoreductase (MNXR3642_i), EC 1.5.1.5
   (6R)-5,10-methylenetetrahydrofolate + NADP(+) <-> (6R)-5,10-methenyltetrahydrofolate + NADPH  (intracellular)

3. R04326 (MNXR15637_i), EC 2.1.2.2
   H2O + N(1)-(5-phospho-D-ribosyl)glycinamide(1-) + (6R)-5,10-methenyltetrahydrofolate <-> 2 H(+) + N(2)-formyl-N(1)-(5-phospho-D-ribosyl)glycinamide(2-) + (6S)-5,6,7,8-tetrahydrofolate  (intracellular)
   Genes: MmarC7_1122

4. 10-Formyltetrahydrofolate:5'-phosphoribosylglycinamide formyltransferase (MNXR2551_i), EC 2.1.2.2
   H(+) + N(2)-formyl-N(1)-(5-phospho-D-ribosyl)glycinamide(2-) + (6S)-5,6,7,8-tetrahydrofolate <-> 10-formyltetrahydrofolate(2-) + N(1)-(5-phospho-D-ribosyl)glycinamide(1-)  (intracellular)
   Genes: MmarC7_1122

5. 10-Formyltetrahydrofolate:5'-phosphoribosyl-5-amino-4-imidazolecarboxamide formyltransferase (MNXR588_i), EC 2.1.2.3
   10-formyltetrahydrofolate(2-) + 5-amino-1-(5-phospho-D-ribosyl)imidazole-4-carboxamide(2-) <-> 5-formamido-1-(5-phospho-D-ribosyl)imidazole-4-carboxamide(2-) + (6S)-5,6,7,8-tetrahydrofolate  (intracellular)
   Genes: MmarC7_0618 or MmarC7_1122

6. 5-Methyltetrahydrofolate:L-homocysteine S-methyltransferase (MNXR3495_i), EC 2.1.1.13, 2.1.1.14
   L-methionine zwitterion + (6S)-5,6,7,8-tetrahydrofolate <-> homocysteine zwitterion + 5-methyltetrahydrofolate(2-)  (intracellular)
   Genes: MmarC7_1399 or MetaCyc_GHHL_1444_MONOMER

7. 5-methyltetrahydrofolate:ferredoxin oxidoreductase (MNXR8683_i), EC 1.5.7.1
   2 H(+) + 2 reduced ferredoxin + (6R)-5,10-methylenetetrahydrofolate <-> 2 oxidized ferredoxin + 5-methyltetrahydrofolate(2-)  (intracellular)

8. Formate:tetrahydrofolate ligase (ADP-forming) (MNXR2319_i), EC 3.5.4.9, 6.3.4.3
   ATP + formate + (6S)-5,6,7,8-tetrahydrofolate <-> 10-formyltetrahydrofolate(2-) + ADP + phosphate  (intracellular)
   Genes: MmarC7_1122

9. 5,10-Methenyltetrahydrofolate 5-hydrolase (decyclizing) (MNXR3641_i), EC 3.5.4.9, 6.3.4.3
   H2O + (6R)-5,10-methenyltetrahydrofolate <-> H(+) + 10-formyltetrahydrofolate(2-)  (intracellular)

Genes: MmarC7_1122, MmarC7_0624, MetaCyc_GHHL_632_MONOMER, MmarC7_1399, MetaCyc_GHHL_1444_MONOMER, MmarC7_0618